Metabolic pathways - Rhizobium leguminosarum bv. trifolii CB782 (part 3 of 10)
KEGG pathway rlu01100
Organism: Rhizobium leguminosarum bv. trifolii CB782 (Prokaryotes > Bacteria > Alphaproteobacteria > Rhizobium)
The steps and any description are KEGG's general ones. This genome's genes are matched to them by orthology.

Tyrosine degradation, tyrosine => homogentisate (module M00044, complete in this genome):
4) 4-Maleylacetoacetate <=> 4-Fumarylacetoacetate (R03181, EC 5.2.1.2). Catalysed by maleylacetoacetate isomerase: RLEG12_18155, RLEG12_21715.
5) 4-Fumarylacetoacetate <=> Acetoacetate + Fumarate. Acetoacetate + Fumarate <=> 4-Fumarylacetoacetate + H2O (R01364, EC 3.7.1.2). Catalysed by fumarylacetoacetate (FAA) hydrolase: RLEG12_18150.

Histidine degradation, histidine => N-formiminoglutamate => glutamate (module M00045, complete in this genome):
1) L-Histidine <=> Urocanate. L-Histidine <=> Urocanate + Ammonia (R01168, EC 4.3.1.3). Catalysed by histidine ammonia-lyase: RLEG12_03375, RLEG12_03420, RLEG12_04405, RLEG12_33210.
2) Urocanate <=> 4-Imidazolone-5-propanoate. 4-Imidazolone-5-propanoate <=> Urocanate + H2O (R02914, EC 4.2.1.49). Catalysed by urocanate hydratase: RLEG12_03430, RLEG12_33185.
3) 4-Imidazolone-5-propanoate <=> N-Formimino-L-glutamate. 4-Imidazolone-5-propanoate + H2O <=> N-Formimino-L-glutamate (R02288, EC 3.5.2.7). Catalysed by imidazolonepropionase: RLEG12_03415.
4) N-Formimino-L-glutamate <=> N-Formyl-L-glutamate. N-Formimino-L-glutamate + H2O <=> N-Formyl-L-glutamate + Ammonia (R02286, EC 3.5.3.13). Catalysed by formimidoylglutamate deiminase: RLEG12_03410.
5) N-Formyl-L-glutamate <=> L-Glutamate. N-Formyl-L-glutamate + H2O <=> Formate + L-Glutamate (R00525, EC 3.5.1.68). Catalysed by N-formylglutamate deformylase: RLEG12_03425.

NAD biosynthesis, aspartate => quinolinate => NAD (module M00115, complete in this genome):
1) L-Aspartate <=> Iminoaspartate. L-Aspartate + Oxygen <=> Iminoaspartate + Hydrogen peroxide (R00481, EC 1.4.3.16). Catalysed by L-aspartate oxidase: RLEG12_01535.
2) Iminoaspartate <=> Quinolinate. Quinolinate + 2 H2O + Orthophosphate <=> Iminoaspartate + Glycerone phosphate (R04292, EC 2.5.1.72). Catalysed by quinolinate synthase: RLEG12_01530.
3) Quinolinate <=> Nicotinate D-ribonucleotide. Nicotinate D-ribonucleotide + Diphosphate + CO2 <=> Quinolinate + 5-Phospho-alpha-D-ribose 1-diphosphate (R03348, EC 2.4.2.19). Catalysed by nicotinate-nucleotide pyrophosphorylase (carboxylating): RLEG12_01540.
4) Nicotinate D-ribonucleotide <=> Deamino-NAD+. ATP + Nicotinate D-ribonucleotide <=> Diphosphate + Deamino-NAD+ (R03005, EC 2.7.7.18). Catalysed by nicotinate-nucleotide adenylyltransferase: RLEG12_30965.
5) Deamino-NAD+ <=> NAD+. ATP + Deamino-NAD+ + Ammonia <=> AMP + Diphosphate + NAD+ (R00189, EC 6.3.1.5). Catalysed by NAD+ synthase: RLEG12_15520, RLEG12_21440.

Coenzyme A biosynthesis, pantothenate => CoA (module M00120, complete in this genome):
1) Pantothenate <=> D-4'-Phosphopantothenate. ATP + Pantothenate <=> ADP + D-4'-Phosphopantothenate (R03018, EC 2.7.1.33). Catalysed by type I pantothenate kinase: RLEG12_31475.
2) D-4'-Phosphopantothenate <=> (R)-4'-Phosphopantothenoyl-L-cysteine. CTP + D-4'-Phosphopantothenate + L-Cysteine <=> CMP + Diphosphate + (R)-4'-Phosphopantothenoyl-L-cysteine (R04231, EC 6.3.2.5). Catalysed by phosphopantothenoylcysteine decarboxylase / phosphopantothenate---cysteine ligase: RLEG12_33165.
3) (R)-4'-Phosphopantothenoyl-L-cysteine <=> Pantetheine 4'-phosphate. (R)-4'-Phosphopantothenoyl-L-cysteine <=> Pantetheine 4'-phosphate + CO2 (R03269, EC 4.1.1.36). Catalysed by phosphopantothenoylcysteine decarboxylase / phosphopantothenate---cysteine ligase: RLEG12_33165.
4) Pantetheine 4'-phosphate <=> Dephospho-CoA. ATP + Pantetheine 4'-phosphate <=> Diphosphate + Dephospho-CoA (R03035, EC 2.7.7.3). Catalysed by pantetheine-phosphate adenylyltransferase: RLEG12_20070.
5) Dephospho-CoA <=> CoA. ATP + Dephospho-CoA <=> ADP + CoA (R00130, EC 2.7.1.24). Catalysed by dephospho-CoA kinase: RLEG12_31295.

Galactonate degradation, De Ley-Doudoroff pathway, galactonate => glycerate-3P (module M00552, complete in this genome):
1) D-Galactonate <=> 2-Dehydro-3-deoxy-D-galactonate. D-Galactonate <=> 2-Dehydro-3-deoxy-D-galactonate + H2O (R03033, EC 4.2.1.6). Catalysed by galactonate dehydratase: RLEG12_04360, RLEG12_28710, RLEG12_29765, RLEG12_29795.
2) 2-Dehydro-3-deoxy-D-galactonate <=> 2-Dehydro-3-deoxy-6-phospho-D-galactonate. ATP + 2-Dehydro-3-deoxy-D-galactonate <=> ADP + 2-Dehydro-3-deoxy-6-phospho-D-galactonate (R03387, EC 2.7.1.58). Catalysed by 2-dehydro-3-deoxygalactonokinase: RLEG12_13885.
3) 2-Dehydro-3-deoxy-6-phospho-D-galactonate <=> D-Glyceraldehyde 3-phosphate. 2-Dehydro-3-deoxy-6-phospho-D-galactonate <=> Pyruvate + D-Glyceraldehyde 3-phosphate (R01064, EC 4.1.2.21). Catalysed by 2-dehydro-3-deoxyphosphogalactonate aldolase: RLEG12_13880.
4) D-Glyceraldehyde 3-phosphate <=> 3-Phospho-D-glyceroyl phosphate. Reaction R01061 (gapA), as in step 2 of module M00002.
5) 3-Phospho-D-glyceroyl phosphate <=> 3-Phospho-D-glycerate. Reaction R01512 (pgk), as in step 3 of module M00002.

Molybdenum cofactor biosynthesis, GTP => molybdenum cofactor (module M00880, complete in this genome):
1) GTP <=> (8S)-3',8-Cyclo-7,8-dihydroguanosine 5'-triphosphate. GTP + S-Adenosyl-L-methionine + Reduced acceptor <=> (8S)-3',8-Cyclo-7,8-dihydroguanosine 5'-triphosphate + 5'-Deoxyadenosine + L-Methionine + Acceptor (R09394, EC 4.1.99.22). Catalysed by GTP 3',8-cyclase: RLEG12_21560.
2) (8S)-3',8-Cyclo-7,8-dihydroguanosine 5'-triphosphate <=> Precursor Z. (8S)-3',8-Cyclo-7,8-dihydroguanosine 5'-triphosphate + H2O <=> Precursor Z + Diphosphate (R11372, EC 4.6.1.17). Catalysed by cyclic pyranopterin monophosphate synthase: moaC (RLEG12_20415).
3) Precursor Z <=> Molybdopterin. Precursor Z + 2 Thiocarboxy-[sulfur-carrier protein] <=> Molybdopterin + 2 Sulfur-carrier protein (R09395, EC 2.8.1.12). Catalysed by molybdopterin synthase catalytic subunit: RLEG12_16760.
4) Molybdopterin <=> Adenylated molybdopterin. ATP + Molybdopterin <=> Diphosphate + Adenylated molybdopterin (R09726, EC 2.7.7.75). Catalysed by molybdopterin adenylyltransferase: RLEG12_13975.
5) Adenylated molybdopterin <=> Molybdoenzyme molybdenum cofactor. Adenylated molybdopterin + Molybdate <=> Molybdoenzyme molybdenum cofactor + AMP + H2O (R09735, EC 2.10.1.1). Catalysed by molybdopterin molybdotransferase: RLEG12_20420.

Adenine ribonucleotide biosynthesis, IMP => ADP,ATP (module M00049, complete in this genome):
1) IMP <=> N6-(1,2-Dicarboxyethyl)-AMP. GTP + IMP + L-Aspartate <=> GDP + Orthophosphate + N6-(1,2-Dicarboxyethyl)-AMP (R01135, EC 6.3.4.4). Catalysed by adenylosuccinate synthase: RLEG12_26730, RLEG12_30095.
2) N6-(1,2-Dicarboxyethyl)-AMP <=> AMP. N6-(1,2-Dicarboxyethyl)-AMP <=> Fumarate + AMP (R01083, EC 4.3.2.2). Catalysed by adenylosuccinate lyase: RLEG12_20965.
3) AMP <=> ADP. ATP + AMP <=> 2 ADP (R00127, EC 2.7.4.3). Catalysed by adenylate kinase: RLEG12_17875.
4) ADP <=> ATP. ATP + NDP <=> ADP + Nucleoside triphosphate (R00331, EC 2.7.4.6). Catalysed by nucleoside-diphosphate kinase: RLEG12_16740.

C1-unit interconversion, prokaryotes (module M00140, complete in this genome):
1) Tetrahydrofolate <=> 5,10-Methylenetetrahydrofolate. 5,10-Methylenetetrahydrofolate + Glycine + H2O <=> Tetrahydrofolate + L-Serine (R00945, EC 2.1.2.1). Catalysed by glycine hydroxymethyltransferase: RLEG12_16930.
2) 5,10-Methylenetetrahydrofolate <=> 5,10-Methenyltetrahydrofolate. 5,10-Methylenetetrahydrofolate + NADP+ <=> 5,10-Methenyltetrahydrofolate + NADPH (R01220, EC 1.5.1.5). Catalysed by methylenetetrahydrofolate dehydrogenase (NADP+) / methenyltetrahydrofolate cyclohydrolase: RLEG12_13135.
3) 5,10-Methenyltetrahydrofolate <=> 10-Formyltetrahydrofolate. 5,10-Methenyltetrahydrofolate + H2O <=> 10-Formyltetrahydrofolate + H+ (R01655, EC 3.5.4.9). Catalysed by methylenetetrahydrofolate dehydrogenase (NADP+) / methenyltetrahydrofolate cyclohydrolase: RLEG12_13135.
4) 10-Formyltetrahydrofolate <=> Tetrahydrofolate. Tetrahydrofolate + Formate + ATP <=> ADP + Orthophosphate + 10-Formyltetrahydrofolate (R00943, EC 6.3.4.3). Catalysed by formate--tetrahydrofolate ligase: RLEG12_25315.

Glycine cleavage system (module M00621, complete in this genome):
1) Glycine + Lipoylprotein <=> [Protein]-S8-aminomethyldihydrolipoyllysine + CO2 (R03425, EC 1.4.4.2). Catalysed by glycine cleavage system P protein (glycine dehydrogenase): RLEG12_20770.
2) [Protein]-S8-aminomethyldihydrolipoyllysine + Tetrahydrofolate <=> Dihydrolipoylprotein + 5,10-Methylenetetrahydrofolate + Ammonia (R04125, EC 2.1.2.10). Catalysed by glycine cleavage system T protein (aminomethyltransferase): RLEG12_01975, RLEG12_02035, RLEG12_20760.
3) Dihydrolipoylprotein <=> Lipoylprotein. Dihydrolipoylprotein + NAD+ <=> Lipoylprotein + NADH + H+ (R03815, EC 1.8.1.4). Catalysed by dihydrolipoyl dehydrogenase: RLEG12_05220, RLEG12_19520, RLEG12_29810.
4) From the substrate of step 2: Glycine + Tetrahydrofolate <=> Ammonia + 5,10-Methylenetetrahydrofolate. Glycine + Tetrahydrofolate + NAD+ <=> 5,10-Methylenetetrahydrofolate + Ammonia + CO2 + NADH + H+ (R01221, EC 1.4.1.27). Catalysed by glycine cleavage system P protein (glycine dehydrogenase): RLEG12_20770; dihydrolipoyl dehydrogenase: RLEG12_05220, RLEG12_19520, RLEG12_29810; glycine cleavage system T protein (aminomethyltransferase): RLEG12_01975, RLEG12_02035, RLEG12_20760; glycine cleavage system H protein: RLEG12_20765.

Leucine biosynthesis, 2-oxoisovalerate => 2-oxoisocaproate (module M00432, complete in this genome):
1) 3-Methyl-2-oxobutanoic acid + Acetyl-CoA <=> alpha-Isopropylmalate. alpha-Isopropylmalate + CoA <=> Acetyl-CoA + 3-Methyl-2-oxobutanoic acid + H2O (R01213, EC 2.3.3.13). Catalysed by 2-isopropylmalate synthase: RLEG12_16510, RLEG12_25245.
2) alpha-Isopropylmalate => (2R,3S)-3-Isopropylmalate. alpha-Isopropylmalate <=> 2-Isopropylmaleate + H2O (R03968, EC 4.2.1.33). Catalysed by 3-isopropylmalate/(R)-2-methylmalate dehydratase large subunit: RLEG12_30320; 3-isopropylmalate/(R)-2-methylmalate dehydratase small subunit: RLEG12_31075. Then: (2R,3S)-3-Isopropylmalate <=> 2-Isopropylmaleate + H2O (R04001, EC 4.2.1.33). Catalysed by 3-isopropylmalate/(R)-2-methylmalate dehydratase large subunit: RLEG12_30320; 3-isopropylmalate/(R)-2-methylmalate dehydratase small subunit: RLEG12_31075.
3) (2R,3S)-3-Isopropylmalate <=> 4-Methyl-2-oxopentanoate. (2R,3S)-3-Isopropylmalate + NAD+ <=> (2S)-2-Isopropyl-3-oxosuccinate + NADH + H+ (R04426, EC 1.1.1.85). Catalysed by 3-isopropylmalate dehydrogenase: RLEG12_31085. Then: 4-Methyl-2-oxopentanoate + CO2 <=> (2S)-2-Isopropyl-3-oxosuccinate (R01652). Non-enzymatic.

Fatty acid biosynthesis, initiation (module M00082, complete in this genome):
1) Acetyl-CoA <=> Malonyl-CoA. ATP + Acetyl-CoA + HCO3- <=> ADP + Orthophosphate + Malonyl-CoA (R00742, EC 6.4.1.2). Catalysed by acetyl-CoA carboxylase, biotin carboxylase subunit: RLEG12_05780, RLEG12_19140; acetyl-CoA carboxylase carboxyl transferase subunit alpha: RLEG12_29430; acetyl-CoA carboxylase carboxyl transferase subunit beta: RLEG12_31390; acetyl-CoA carboxylase biotin carboxyl carrier protein: RLEG12_05785, RLEG12_19145.
2) Malonyl-CoA <=> Malonyl-[acyl-carrier protein]. Malonyl-CoA + Acyl-carrier protein <=> CoA + Malonyl-[acyl-carrier protein] (R01626, EC 2.3.1.39). Catalysed by [acyl-carrier-protein] S-malonyltransferase: RLEG12_16620.
3) From the substrate of step 1: Acetyl-CoA <=> Acetyl-[acyl-carrier protein]. Reaction R01624. No gene is listed for this step.
4) Acetyl-[acyl-carrier protein] + Malonyl-[acyl-carrier protein] <=> Acetoacetyl-[acp]. Reaction R04355 (RLEG12_31850, RLEG12_16635, RLEG12_20105, RLEG12_22075, RLEG12_22080), as in step 1 of module M00083.
  Alternative to steps 3-4: Acetyl-CoA + Malonyl-[acyl-carrier protein] <=> Acetoacetyl-[acp]. Acetyl-CoA + Malonyl-[acyl-carrier protein] <=> Acetoacetyl-[acp] + CoA + CO2 (R10707, EC 2.3.1.180). Catalysed by 3-oxoacyl-[acyl-carrier-protein] synthase III: RLEG12_17035.

dTDP-L-Rha biosynthesis, Glc-1P => dTDP-L-Rha (module M00793, complete in this genome):
1) D-Glucose 1-phosphate <=> dTDP-glucose. dTTP + D-Glucose 1-phosphate <=> Diphosphate + dTDP-glucose (R02328, EC 2.7.7.24). Catalysed by glucose-1-phosphate thymidylyltransferase: RLEG12_16950.
2) dTDP-glucose <=> dTDP-4-oxo-6-deoxy-D-glucose. dTDP-glucose <=> dTDP-4-oxo-6-deoxy-D-glucose + H2O (R06513, EC 4.2.1.46). Catalysed by dTDP-glucose 4,6-dehydratase: RLEG12_16960.
3) dTDP-4-oxo-6-deoxy-D-glucose <=> dTDP-4-dehydro-beta-L-rhamnose (R06514, EC 5.1.3.13). Catalysed by dTDP-4-dehydrorhamnose 3,5-epimerase: RLEG12_16965, RLEG12_32505.
4) dTDP-4-dehydro-beta-L-rhamnose <=> dTDP-L-rhamnose. dTDP-L-rhamnose + NADP+ <=> dTDP-4-dehydro-beta-L-rhamnose + NADPH + H+ (R02777, EC 1.1.1.133). Catalysed by dTDP-4-dehydrorhamnose reductase: RLEG12_13425, RLEG12_16955.

Lipoic acid biosynthesis, plants and bacteria, octanoyl-ACP => dihydrolipoyl-E2/H (module M00881, complete in this genome):
1) Octanoyl-[acp] <=> [Lipoyl-carrier protein E2]-N6-octanoyl-L-lysine. Octanoyl-[acp] + Lipoyl-carrier protein E2 <=> [Lipoyl-carrier protein E2]-N6-octanoyl-L-lysine + Acyl-carrier protein (R12427, EC 2.3.1.181). Catalysed by lipoyl(octanoyl) transferase: RLEG12_20660.
2) [Lipoyl-carrier protein E2]-N6-octanoyl-L-lysine <=> Enzyme N6-(dihydrolipoyl)lysine. [Lipoyl-carrier protein E2]-N6-octanoyl-L-lysine + [Fe-S] cluster scaffold protein carrying a [4Fe-4S]2+ cluster + 2 S-Adenosyl-L-methionine + 2 Reduced [2Fe-2S] ferredoxin + 8 H+ <=> Enzyme N6-(dihydrolipoyl)lysine + [Fe-S] cluster scaffold protein + 2 Hydrogen sulfide + 4 Fe2+ + 2 L-Methionine + 2 5'-Deoxyadenosine + 2 Oxidized [2Fe-2S] ferredoxin (R12423, EC 2.8.1.8). Catalysed by lipoyl synthase: RLEG12_19535.
3) From the substrate of step 1: Octanoyl-[acp] <=> [Glycine cleavage system H]-N6-octanoyl-L-lysine. Octanoyl-[acp] + Glycine cleavage system H <=> [Glycine cleavage system H]-N6-octanoyl-L-lysine + Acyl-carrier protein (R12428, EC 2.3.1.181). Catalysed by lipoyl(octanoyl) transferase: RLEG12_20660.
4) [Glycine cleavage system H]-N6-octanoyl-L-lysine <=> Dihydrolipoylprotein. [Glycine cleavage system H]-N6-octanoyl-L-lysine + [Fe-S] cluster scaffold protein carrying a [4Fe-4S]2+ cluster + 2 S-Adenosyl-L-methionine + 2 Reduced [2Fe-2S] ferredoxin + 8 H+ <=> Dihydrolipoylprotein + [Fe-S] cluster scaffold protein + 2 Hydrogen sulfide + 4 Fe2+ + 2 L-Methionine + 2 5'-Deoxyadenosine + 2 Oxidized [2Fe-2S] ferredoxin (R12424, EC 2.8.1.8). Catalysed by lipoyl synthase: RLEG12_19535.

Guanine ribonucleotide degradation, GMP => Urate (module M00959, complete in this genome):
1) GMP <=> Guanosine. GMP + H2O <=> Guanosine + Orthophosphate (R01227, EC 3.1.3.5). Catalysed by 5'/3'-nucleotidase: RLEG12_18915; 5'-nucleotidase / UDP-sugar diphosphatase: RLEG12_27955.
2) Guanosine <=> Guanine. Guanosine + Orthophosphate <=> Guanine + alpha-D-Ribose 1-phosphate (R02147, EC 2.4.2.1). Catalysed by purine-nucleoside phosphorylase: RLEG12_32295; purine-nucleoside/S-methyl-5'-thioadenosine phosphorylase / adenosine deaminase: RLEG12_25005.
3) Guanine <=> Xanthine. Guanine + H2O <=> Xanthine + Ammonia (R01676, EC 3.5.4.3). Catalysed by guanine deaminase: RLEG12_25615.
4) Xanthine <=> Urate. Reaction R02103 (RLEG12_25575, RLEG12_25580), as in step 7 of module M00958.

Ectoine degradation, ectoine => aspartate (module M00919, complete in this genome):
1) Ectoine <=> N(alpha)-Acetyl-L-2,4-diaminobutyrate. Ectoine + H2O <=> N(alpha)-Acetyl-L-2,4-diaminobutyrate (R09800, EC 3.5.4.44). Catalysed by ectoine hydrolase: RLEG12_04775.
2) N(alpha)-Acetyl-L-2,4-diaminobutyrate <=> L-2,4-Diaminobutanoate. N(alpha)-Acetyl-L-2,4-diaminobutyrate + H2O <=> L-2,4-Diaminobutanoate + Acetate (R09801, EC 3.5.1.125). Catalysed by N2-acetyl-L-2,4-diaminobutanoate deacetylase: RLEG12_04780.
3) L-2,4-Diaminobutanoate <=> L-Aspartate 4-semialdehyde. L-Glutamate + L-Aspartate 4-semialdehyde <=> 2-Oxoglutarate + L-2,4-Diaminobutanoate (R06977, EC 2.6.1.76). Catalysed by L-2,4-diaminobutyrate transaminase: RLEG12_04720, RLEG12_09700.
4) L-Aspartate 4-semialdehyde <=> L-Aspartate. L-Aspartate 4-semialdehyde + NAD+ + H2O <=> L-Aspartate + NADH + H+ (R09805, EC 1.2.1.-). Catalysed by aspartate-semialdehyde dehydrogenase: RLEG12_04725.

Thiamine salvage pathway, HMP/HET => TMP (module M00899, complete in this genome):
1) 5-(2-Hydroxyethyl)-4-methylthiazole <=> 4-Methyl-5-(2-phosphooxyethyl)thiazole. ATP + 5-(2-Hydroxyethyl)-4-methylthiazole <=> ADP + 4-Methyl-5-(2-phosphooxyethyl)thiazole (R04448, EC 2.7.1.50). Catalysed by hydroxyethylthiazole kinase: RLEG12_02605.
2) New starting compound: 4-Amino-5-hydroxymethyl-2-methylpyrimidine <=> 4-Amino-2-methyl-5-(phosphooxymethyl)pyrimidine. ATP + 4-Amino-5-hydroxymethyl-2-methylpyrimidine <=> ADP + 4-Amino-2-methyl-5-(phosphooxymethyl)pyrimidine (R03471, EC 2.7.1.49). Catalysed by hydroxymethylpyrimidine/phosphomethylpyrimidine kinase: RLEG12_02615.
3) 4-Amino-2-methyl-5-(phosphooxymethyl)pyrimidine <=> 4-Amino-5-hydroxymethyl-2-methylpyrimidine diphosphate. ATP + 4-Amino-2-methyl-5-(phosphooxymethyl)pyrimidine <=> ADP + 4-Amino-5-hydroxymethyl-2-methylpyrimidine diphosphate (R04509, EC 2.7.4.7). Catalysed by hydroxymethylpyrimidine/phosphomethylpyrimidine kinase: RLEG12_02615.
4) 4-Amino-5-hydroxymethyl-2-methylpyrimidine diphosphate + 4-Methyl-5-(2-phosphooxyethyl)thiazole <=> Thiamin monophosphate. 4-Amino-5-hydroxymethyl-2-methylpyrimidine diphosphate + 4-Methyl-5-(2-phosphooxyethyl)thiazole <=> Diphosphate + Thiamin monophosphate (R03223, EC 2.5.1.3). Catalysed by thiamine-phosphate pyrophosphorylase: RLEG12_02610, RLEG12_27795.

Serine biosynthesis, glycerate-3P => serine (module M00020, complete in this genome):
1) 3-Phospho-D-glycerate <=> 3-Phosphonooxypyruvate. 3-Phospho-D-glycerate + NAD+ <=> 3-Phosphonooxypyruvate + NADH + H+ (R01513, EC 1.1.1.95). Catalysed by D-3-phosphoglycerate dehydrogenase / 2-oxoglutarate reductase: RLEG12_11060, RLEG12_27445.
2) 3-Phosphonooxypyruvate <=> O-Phospho-L-serine. O-Phospho-L-serine + 2-Oxoglutarate <=> 3-Phosphonooxypyruvate + L-Glutamate (R04173, EC 2.6.1.52). Catalysed by phosphoserine aminotransferase: RLEG12_27450.
3) O-Phospho-L-serine <=> L-Serine. O-Phospho-L-serine + H2O <=> L-Serine + Orthophosphate (R00582, EC 3.1.3.3). Catalysed by phosphoserine phosphatase: RLEG12_23805.

Phenylalanine biosynthesis, chorismate => phenylpyruvate => phenylalanine (module M00024, complete in this genome):
1) Chorismate <=> Prephenate (R01715, EC 5.4.99.5). Catalysed by chorismate mutase: RLEG12_30270.
2) Prephenate <=> Phenylpyruvate. Prephenate <=> Phenylpyruvate + H2O + CO2 (R01373, EC 4.2.1.51). Catalysed by prephenate dehydratase: RLEG12_31980.
3) Phenylpyruvate <=> L-Phenylalanine. L-Phenylalanine + 2-Oxoglutarate <=> Phenylpyruvate + L-Glutamate (R00694, EC 2.6.1.1, 2.6.1.57, 2.6.1.9). Catalysed by aspartate aminotransferase: RLEG12_05755, RLEG12_24890; histidinol-phosphate aminotransferase: RLEG12_16205, RLEG12_29335, RLEG12_30745; aromatic-amino-acid transaminase: RLEG12_03980.

Tyrosine biosynthesis, chorismate => arogenate => tyrosine (module M00040, complete in this genome):
1) Chorismate <=> Prephenate. Reaction R01715 (RLEG12_30270), as in step 1 of module M00024.
2) Prephenate <=> L-Arogenate. Oxaloacetate + L-Arogenate <=> L-Aspartate + Prephenate (R01731, EC 2.6.1.57). Catalysed by aromatic-amino-acid transaminase: RLEG12_03980.
3) L-Arogenate <=> L-Tyrosine. L-Arogenate + NAD+ <=> L-Tyrosine + CO2 + NADH + H+ (R00732, EC 1.3.1.43). Catalysed by cyclohexadieny/prephenate dehydrogenase: RLEG12_29330.

Proline biosynthesis, glutamate => proline (module M00015, complete in this genome):
1) L-Glutamate <=> L-Glutamyl 5-phosphate. ATP + L-Glutamate <=> ADP + L-Glutamyl 5-phosphate (R00239, EC 2.7.2.11). Catalysed by glutamate 5-kinase: RLEG12_30955.
2) L-Glutamyl 5-phosphate <=> L-Glutamate 5-semialdehyde. L-Glutamate 5-semialdehyde + Orthophosphate + NADP+ <=> L-Glutamyl 5-phosphate + NADPH + H+ (R03313, EC 1.2.1.41). Catalysed by glutamate-5-semialdehyde dehydrogenase: proA (RLEG12_30960).
3) L-Glutamate 5-semialdehyde <=> (S)-1-Pyrroline-5-carboxylate. L-Glutamate 5-semialdehyde <=> (S)-1-Pyrroline-5-carboxylate + H2O (R03314). Non-enzymatic.
4) (S)-1-Pyrroline-5-carboxylate <=> L-Proline. L-Proline + NADP+ <=> (S)-1-Pyrroline-5-carboxylate + NADPH + H+ (R01251, EC 1.5.1.2). Catalysed by pyrroline-5-carboxylate reductase: RLEG12_10510, RLEG12_24980.

Propanoyl-CoA metabolism, propanoyl-CoA => succinyl-CoA (module M00741, complete in this genome):
1) Propanoyl-CoA <=> (S)-Methylmalonyl-CoA. ATP + Propanoyl-CoA + HCO3- <=> ADP + Orthophosphate + (S)-Methylmalonyl-CoA (R01859, EC 6.4.1.3). Catalysed by propionyl-CoA carboxylase alpha subunit: RLEG12_20680; propionyl-CoA carboxylase beta subunit: RLEG12_20710.
2) (S)-Methylmalonyl-CoA <=> (R)-Methylmalonyl-CoA. (R)-Methylmalonyl-CoA <=> (S)-Methylmalonyl-CoA (R02765, EC 5.1.99.1). Catalysed by methylmalonyl-CoA/ethylmalonyl-CoA epimerase: RLEG12_17465.
3) (R)-Methylmalonyl-CoA <=> Succinyl-CoA (R00833, EC 5.4.99.2). Catalysed by methylmalonyl-CoA mutase: RLEG12_06835.

UDP-Glc biosynthesis, Glc => UDP-Glc (module M00549, complete in this genome):
1) alpha-D-Glucose <=> alpha-D-Glucose 6-phosphate. ATP + alpha-D-Glucose <=> ADP + alpha-D-Glucose 6-phosphate (R01786, EC 2.7.1.2). Catalysed by glucokinase: RLEG12_32195; glucokinase: RLEG12_04705.
2) alpha-D-Glucose 6-phosphate <=> D-Glucose 1-phosphate. D-Glucose 1-phosphate <=> alpha-D-Glucose 6-phosphate (R00959, EC 5.4.2.2). Catalysed by phosphoglucomutase: RLEG12_28175.
3) D-Glucose 1-phosphate <=> UDP-glucose. UTP + D-Glucose 1-phosphate <=> Diphosphate + UDP-glucose (R00289, EC 2.7.7.9). Catalysed by UTP--glucose-1-phosphate uridylyltransferase: RLEG12_27985.

Betaine biosynthesis, choline => betaine (module M00555, complete in this genome):
1) Choline <=> Betaine aldehyde. Choline + Acceptor <=> Betaine aldehyde + Reduced acceptor (R01025, EC 1.1.99.1). Catalysed by choline dehydrogenase: RLEG12_15230.
2) Betaine aldehyde <=> Betaine. Betaine aldehyde + NAD+ + H2O <=> Betaine + NADH + 2 H+ (R02565, EC 1.2.1.8). Catalysed by betaine-aldehyde dehydrogenase: RLEG12_10550, RLEG12_15235. Alternatively: Betaine aldehyde + NADP+ + H2O <=> Betaine + NADPH + 2 H+ (R02566, EC 1.2.1.8). Catalysed by betaine-aldehyde dehydrogenase: RLEG12_10550, RLEG12_15235.

Assimilatory nitrate reduction, nitrate => ammonia (module M00531, complete in this genome):
1) Nitrate <=> Nitrite. Nitrite + Acceptor + H2O <=> Nitrate + Reduced acceptor (R00798, EC 1.7.99.-). Catalysed by assimilatory nitrate reductase catalytic subunit: RLEG12_18395.
2) Nitrite <=> Ammonia. Ammonia + 3 NAD+ + 2 H2O <=> Nitrite + 3 NADH + 3 H+ (R00787, EC 1.7.1.4). Catalysed by nitrite reductase [NAD(P)H] small subunit: RLEG12_18400; nitrite reductase [NAD(P)H] large subunit: RLEG12_18405. Alternatively: Ammonia + 3 NADP+ + 2 H2O <=> Nitrite + 3 NADPH + 3 H+ (R00789, EC 1.7.1.4). Catalysed by nitrite reductase [NAD(P)H] small subunit: RLEG12_18400; nitrite reductase [NAD(P)H] large subunit: RLEG12_18405.

Phosphatidylcholine (PC) biosynthesis, PE => PC (module M00091, complete in this genome):
1) Phosphatidylethanolamine <=> Phosphatidyl-N-methylethanolamine. S-Adenosyl-L-methionine + Phosphatidylethanolamine <=> S-Adenosyl-L-homocysteine + Phosphatidyl-N-methylethanolamine (R02056, EC 2.1.1.17). Catalysed by phosphatidylethanolamine/phosphatidyl-N-methylethanolamine N-methyltransferase: RLEG12_08475, RLEG12_11805, RLEG12_15550, RLEG12_32935.
2) Phosphatidyl-N-methylethanolamine <=> Phosphatidyl-N-dimethylethanolamine. S-Adenosyl-L-methionine + Phosphatidyl-N-methylethanolamine <=> S-Adenosyl-L-homocysteine + Phosphatidyl-N-dimethylethanolamine (R03424, EC 2.1.1.71). Catalysed by phosphatidylethanolamine/phosphatidyl-N-methylethanolamine N-methyltransferase: RLEG12_08475, RLEG12_11805, RLEG12_15550, RLEG12_32935.
3) Phosphatidyl-N-dimethylethanolamine <=> Phosphatidylcholine. S-Adenosyl-L-methionine + Phosphatidyl-N-dimethylethanolamine <=> S-Adenosyl-L-homocysteine + Phosphatidylcholine (R01320, EC 2.1.1.71). Catalysed by phosphatidylethanolamine/phosphatidyl-N-methylethanolamine N-methyltransferase: RLEG12_08475, RLEG12_11805, RLEG12_15550, RLEG12_32935.

Phosphatidylethanolamine (PE) biosynthesis, PA => PS => PE (module M00093, complete in this genome):
1) Phosphatidate <=> CDP-diacylglycerol. CTP + Phosphatidate <=> Diphosphate + CDP-diacylglycerol (R01799, EC 2.7.7.41). Catalysed by phosphatidate cytidylyltransferase: RLEG12_06475, RLEG12_19420.
2) CDP-diacylglycerol <=> Phosphatidylserine. CDP-diacylglycerol + L-Serine <=> CMP + Phosphatidylserine (R01800, EC 2.7.8.8). Catalysed by CDP-diacylglycerol---serine O-phosphatidyltransferase: RLEG12_16475.
3) Phosphatidylserine <=> Phosphatidylethanolamine. Phosphatidylserine <=> Phosphatidylethanolamine + CO2 (R02055, EC 4.1.1.65). Catalysed by phosphatidylserine decarboxylase: RLEG12_16480.

Arginine biosynthesis, ornithine => arginine (module M00844, complete in this genome):
1) Carbamoyl phosphate + L-Ornithine <=> L-Citrulline. Carbamoyl phosphate + L-Ornithine <=> Orthophosphate + L-Citrulline (R01398, EC 2.1.3.3). Catalysed by ornithine carbamoyltransferase: RLEG12_12160, RLEG12_27100, RLEG12_28115.
2) L-Citrulline + L-Aspartate <=> N-(L-Arginino)succinate. ATP + L-Citrulline + L-Aspartate <=> AMP + Diphosphate + N-(L-Arginino)succinate (R01954, EC 6.3.4.5). Catalysed by argininosuccinate synthase: RLEG12_22700, RLEG12_30100.
3) N-(L-Arginino)succinate <=> L-Arginine + Fumarate. N-(L-Arginino)succinate <=> Fumarate + L-Arginine (R01086, EC 4.3.2.1). Catalysed by argininosuccinate lyase: RLEG12_29260.

UDP-Xyl/L-Ara biosynthesis, UDP-Glc => UDP-Xyl => UDP-L-Ala (module M00997, complete in this genome):
1) UDP-glucose <=> UDP-glucuronate. UDP-glucose + H2O + 2 NAD+ <=> UDP-glucuronate + 2 NADH + 2 H+ (R00286, EC 1.1.1.22). Catalysed by UDPglucose 6-dehydrogenase: RLEG12_08430, RLEG12_26180.
2) UDP-glucuronate <=> UDP-D-xylose. UDP-glucuronate <=> UDP-D-xylose + CO2 (R01384, EC 4.1.1.35). Catalysed by UDP-glucuronate decarboxylase: RLEG12_07250, RLEG12_25995, RLEG12_31645.
3) UDP-D-xylose <=> UDP-L-arabinose. UDP-L-arabinose <=> UDP-D-xylose (R01473, EC 5.1.3.5). Catalysed by UDP-arabinose 4-epimerase: RLEG12_31650.

UDP-QuiNAc biosynthesis, UDP-GlcNAc => UDP-QuiNAc (module M01009, complete in this genome):
1) UDP-N-acetyl-alpha-D-glucosamine <=> UDP-2-acetamido-4-dehydro-2,6-dideoxyglucose. UDP-N-acetyl-alpha-D-glucosamine <=> UDP-2-acetamido-4-dehydro-2,6-dideoxyglucose + H2O (R10266, EC 4.2.1.135). Catalysed by UDP-N-acetylglucosamine 4,6-dehydratase: RLEG12_06905.
2) UDP-2-acetamido-4-dehydro-2,6-dideoxyglucose <=> UDP-2-acetamido-2,6-dideoxy-alpha-D-glucose. UDP-2-acetamido-4-dehydro-2,6-dideoxyglucose + NADPH + H+ <=> UDP-2-acetamido-2,6-dideoxy-alpha-D-glucose + NADP+ (R12556, EC 1.1.1.426). Catalysed by UDP-N-acetyl-alpha-D-quinovosamine dehydrogenase: RLEG12_24065. Alternatively: UDP-2-acetamido-4-dehydro-2,6-dideoxyglucose + NADH + H+ <=> UDP-2-acetamido-2,6-dideoxy-alpha-D-glucose + NAD+ (R12760, EC 1.1.1.426). Catalysed by UDP-N-acetyl-alpha-D-quinovosamine dehydrogenase: RLEG12_24065.

Cysteine biosynthesis, serine => cysteine (module M00021, complete in this genome):
1) L-Serine <=> O-Acetyl-L-serine. L-Serine + Acetyl-CoA <=> O-Acetyl-L-serine + CoA (R00586, EC 2.3.1.30). Catalysed by serine O-acetyltransferase: RLEG12_19345, RLEG12_28335.
2) O-Acetyl-L-serine + Hydrogen sulfide <=> L-Cysteine. O-Acetyl-L-serine + Hydrogen sulfide <=> L-Cysteine + Acetate (R00897, EC 2.5.1.47). Catalysed by cysteine synthase: RLEG12_18345, RLEG12_33075.

Polyamine biosynthesis, arginine => ornithine => putrescine (module M00134, complete in this genome):
1) L-Arginine <=> L-Ornithine. L-Arginine + H2O <=> L-Ornithine + Urea (R00551, EC 3.5.3.1). Catalysed by arginase: RLEG12_29590.
2) L-Ornithine <=> Putrescine. L-Ornithine <=> Putrescine + CO2 (R00670, EC 4.1.1.17). Catalysed by ornithine decarboxylase: RLEG12_27075, RLEG12_28355.

Glutathione biosynthesis, glutamate => glutathione (module M00118, complete in this genome):
1) L-Glutamate <=> gamma-L-Glutamyl-L-cysteine. ATP + L-Glutamate + L-Cysteine <=> ADP + Orthophosphate + gamma-L-Glutamyl-L-cysteine (R00894, EC 6.3.2.2). Catalysed by glutamate---cysteine ligase: RLEG12_13595.
2) gamma-L-Glutamyl-L-cysteine <=> Glutathione. ATP + gamma-L-Glutamyl-L-cysteine + Glycine <=> ADP + Orthophosphate + Glutathione (R00497, EC 6.3.2.3). Catalysed by glutathione synthase: RLEG12_32985.

CAM (Crassulacean acid metabolism), light (module M00169, complete in this genome):
1) (S)-Malate <=> Pyruvate + CO2. (S)-Malate + NADP+ <=> Pyruvate + CO2 + NADPH + H+ (R00216, EC 1.1.1.40). Catalysed by malate dehydrogenase (oxaloacetate-decarboxylating)(NADP+): RLEG12_11485, RLEG12_21395.
2) Pyruvate <=> Phosphoenolpyruvate. ATP + Pyruvate + Orthophosphate <=> AMP + Phosphoenolpyruvate + Diphosphate (R00206, EC 2.7.9.1). Catalysed by pyruvate, orthophosphate dikinase: RLEG12_14645.

Glycogen degradation, glycogen => glucose-6P (module M00855, complete in this genome):
1) Starch <=> D-Glucose 1-phosphate. Starch + Orthophosphate <=> Amylose + D-Glucose 1-phosphate (R02111, EC 2.4.1.1). Catalysed by glycogen phosphorylase: RLEG12_28155; 4-alpha-glucanotransferase: RLEG12_04045; glycogen debranching enzyme: RLEG12_28180.
2) D-Glucose 1-phosphate <=> D-Glucose 6-phosphate (R08639, EC 5.4.2.2). Catalysed by phosphoglucomutase: RLEG12_28175.

Proline degradation, proline => glutamate (module M00970, complete in this genome):
1) L-Proline <=> (S)-1-Pyrroline-5-carboxylate. L-Proline + Quinone <=> (S)-1-Pyrroline-5-carboxylate + Hydroquinone (R01253, EC 1.5.5.2). Catalysed by RHH-type transcriptional regulator, proline utilization regulon repressor / proline dehydrogenase / delta 1-pyrroline-5-carboxylate dehydrogenase: putA (RLEG12_11030).
2) (S)-1-Pyrroline-5-carboxylate <=> L-Glutamate 5-semialdehyde. L-Glutamate 5-semialdehyde <=> (S)-1-Pyrroline-5-carboxylate + H2O (R03314). Non-enzymatic.
3) L-Glutamate 5-semialdehyde <=> L-Glutamate. L-Glutamate 5-semialdehyde + NADP+ + H2O <=> L-Glutamate + NADPH + H+ (R13148, EC 1.2.1.88). Catalysed by RHH-type transcriptional regulator, proline utilization regulon repressor / proline dehydrogenase / delta 1-pyrroline-5-carboxylate dehydrogenase: putA.

GDP-L-Fuc biosynthesis, GDP-Man => GDP-L-Fuc (module M01016, complete in this genome):
1) GDP-mannose <=> GDP-4-dehydro-6-deoxy-D-mannose. GDP-mannose <=> GDP-4-dehydro-6-deoxy-D-mannose + H2O (R00888, EC 4.2.1.47). Catalysed by GDPmannose 4,6-dehydratase: RLEG12_07200.
2) GDP-4-dehydro-6-deoxy-D-mannose <=> GDP-L-fucose. GDP-L-fucose + NADP+ <=> GDP-4-dehydro-6-deoxy-D-mannose + NADPH + H+ (R05692, EC 1.1.1.271). Catalysed by GDP-L-fucose synthase: RLEG12_07195.

beta-Oxidation (module M00087, partly present):
1) Palmitoyl-CoA <=> trans-Hexadec-2-enoyl-CoA. Palmitoyl-CoA + FAD <=> trans-Hexadec-2-enoyl-CoA + FADH2 (R01279, EC 1.3.8.7). Catalysed by acyl-CoA dehydrogenase: RLEG12_05420, RLEG12_30575.
